Pathway: Biosynthesis of amino acids - Deinococcus metallilatus
KEGG pathway dmb01230
Organism: Deinococcus metallilatus (Prokaryotes > Bacteria > Deinococcota > Deinococcus)
The steps and any description are KEGG's general ones. This genome's genes are matched to them by orthology.
Class: Pathway map

Histidine biosynthesis, PRPP => histidine (module M00026, complete in this genome)
1. 5-Phospho-alpha-D-ribose 1-diphosphate => 1-(5-Phospho-D-ribosyl)-ATP. 1-(5-Phospho-D-ribosyl)-ATP + Diphosphate <=> ATP + 5-Phospho-alpha-D-ribose 1-diphosphate (R01071, EC 2.4.2.17). Catalysed by ATP phosphoribosyltransferase: E5F05_15215.
2. 1-(5-Phospho-D-ribosyl)-ATP => Phosphoribosyl-AMP. 1-(5-Phospho-D-ribosyl)-ATP + H2O <=> Phosphoribosyl-AMP + Diphosphate (R04035, EC 3.6.1.31). Catalysed by phosphoribosyl-AMP cyclohydrolase / phosphoribosyl-ATP pyrophosphohydrolase: E5F05_18060.
3. Phosphoribosyl-AMP => 5-(5-Phospho-D-ribosylaminoformimino)-1-(5-phosphoribosyl)-imidazole-4-carboxamide. Phosphoribosyl-AMP + H2O <=> 5-(5-Phospho-D-ribosylaminoformimino)-1-(5-phosphoribosyl)-imidazole-4-carboxamide (R04037, EC 3.5.4.19). Catalysed by phosphoribosyl-AMP cyclohydrolase / phosphoribosyl-ATP pyrophosphohydrolase: E5F05_18060.
4. 5-(5-Phospho-D-ribosylaminoformimino)-1-(5-phosphoribosyl)-imidazole-4-carboxamide <=> N-(5'-Phospho-D-1'-ribulosylformimino)-5-amino-1-(5''-phospho-D-ribosyl)-4-imidazolecarboxamide (R04640, EC 5.3.1.16). Catalysed by phosphoribosylformimino-5-aminoimidazole carboxamide ribotide isomerase: hisA (E5F05_19245).
5. N-(5'-Phospho-D-1'-ribulosylformimino)-5-amino-1-(5''-phospho-D-ribosyl)-4-imidazolecarboxamide => D-erythro-1-(Imidazol-4-yl)glycerol 3-phosphate. N-(5'-Phospho-D-1'-ribulosylformimino)-5-amino-1-(5''-phospho-D-ribosyl)-4-imidazolecarboxamide + L-Glutamine <=> D-erythro-1-(Imidazol-4-yl)glycerol 3-phosphate + 1-(5'-Phosphoribosyl)-5-amino-4-imidazolecarboxamide + L-Glutamate (R04558, EC 4.3.2.10). Catalysed by imidazole glycerol-phosphate synthase subunit HisF: hisF (E5F05_18055); imidazole glycerol-phosphate synthase subunit HisH: hisH (E5F05_14470).
6. D-erythro-1-(Imidazol-4-yl)glycerol 3-phosphate => 3-(Imidazol-4-yl)-2-oxopropyl phosphate. D-erythro-1-(Imidazol-4-yl)glycerol 3-phosphate <=> 3-(Imidazol-4-yl)-2-oxopropyl phosphate + H2O (R03457, EC 4.2.1.19). Catalysed by imidazoleglycerol-phosphate dehydratase: hisB (E5F05_14475).
7. 3-(Imidazol-4-yl)-2-oxopropyl phosphate => L-Histidinol phosphate. L-Histidinol phosphate + 2-Oxoglutarate <=> 3-(Imidazol-4-yl)-2-oxopropyl phosphate + L-Glutamate (R03243, EC 2.6.1.9). Catalysed by histidinol-phosphate aminotransferase: E5F05_20395, E5F05_20750.
8. L-Histidinol phosphate => L-Histidinol. L-Histidinol phosphate + H2O <=> L-Histidinol + Orthophosphate (R03013, EC 3.1.3.15). Catalysed by histidinol-phosphatase (PHP family): E5F05_09410.
9. L-Histidinol => L-Histidinal. L-Histidinol + NAD+ <=> L-Histidinal + NADH + H+ (R03012, EC 1.1.1.23). Catalysed by histidinol dehydrogenase: hisD (E5F05_10485).
10. L-Histidinal => L-Histidine. L-Histidinal + H2O + NAD+ <=> L-Histidine + NADH + H+ (R01163, EC 1.1.1.23). Catalysed by histidinol dehydrogenase: hisD.

Shikimate pathway, phosphoenolpyruvate + erythrose-4P => chorismate (module M00022, complete in this genome)
1. Phosphoenolpyruvate + D-Erythrose 4-phosphate => 2-Dehydro-3-deoxy-D-arabino-heptonate 7-phosphate. Phosphoenolpyruvate + D-Erythrose 4-phosphate + H2O <=> 2-Dehydro-3-deoxy-D-arabino-heptonate 7-phosphate + Orthophosphate (R01826, EC 2.5.1.54). Catalysed by 3-deoxy-7-phosphoheptulonate synthase: E5F05_17575; 3-deoxy-7-phosphoheptulonate synthase / chorismate mutase: aroF (E5F05_10100).
2. 2-Dehydro-3-deoxy-D-arabino-heptonate 7-phosphate => 3-Dehydroquinate. 2-Dehydro-3-deoxy-D-arabino-heptonate 7-phosphate <=> 3-Dehydroquinate + Orthophosphate (R03083, EC 4.2.3.4). Catalysed by 3-dehydroquinate synthase: aroB (E5F05_17160).
3. 3-Dehydroquinate => 3-Dehydroshikimate. 3-Dehydroquinate <=> 3-Dehydroshikimate + H2O (R03084, EC 4.2.1.10). Catalysed by 3-dehydroquinate dehydratase II: aroQ (E5F05_17165).
4. 3-Dehydroshikimate => Shikimate. Shikimate + NADP+ <=> 3-Dehydroshikimate + NADPH + H+ (R02413, EC 1.1.1.25). Catalysed by shikimate dehydrogenase: E5F05_16745.
5. Shikimate => Shikimate 3-phosphate. ATP + Shikimate <=> ADP + Shikimate 3-phosphate (R02412, EC 2.7.1.71). Catalysed by shikimate kinase: E5F05_17155.
6. Shikimate 3-phosphate => 5-O-(1-Carboxyvinyl)-3-phosphoshikimate. Phosphoenolpyruvate + Shikimate 3-phosphate <=> Orthophosphate + 5-O-(1-Carboxyvinyl)-3-phosphoshikimate (R03460, EC 2.5.1.19). Catalysed by 3-phosphoshikimate 1-carboxyvinyltransferase: aroA (E5F05_12640).
7. 5-O-(1-Carboxyvinyl)-3-phosphoshikimate => Chorismate. 5-O-(1-Carboxyvinyl)-3-phosphoshikimate <=> Chorismate + Orthophosphate (R01714, EC 4.2.3.5). Catalysed by chorismate synthase: aroC (E5F05_17150).

Glycolysis, core module involving three-carbon compounds (module M00002, complete in this genome)
1. Glycerone phosphate <=> D-Glyceraldehyde 3-phosphate. D-Glyceraldehyde 3-phosphate <=> Glycerone phosphate (R01015, EC 5.3.1.1). Catalysed by triosephosphate isomerase (TIM): E5F05_13730.
2. D-Glyceraldehyde 3-phosphate <=> 3-Phospho-D-glyceroyl phosphate. D-Glyceraldehyde 3-phosphate + Orthophosphate + NAD+ <=> 3-Phospho-D-glyceroyl phosphate + NADH + H+ (R01061, EC 1.2.1.12, 1.2.1.59). Catalysed by glyceraldehyde 3-phosphate dehydrogenase (phosphorylating): gap (E5F05_13720); glyceraldehyde-3-phosphate dehydrogenase (NAD(P)+) (phosphorylating): E5F05_04880. Alternatively: D-Glyceraldehyde 3-phosphate + Orthophosphate + NADP+ <=> 3-Phospho-D-glyceroyl phosphate + NADPH + H+ (R01063, EC 1.2.1.59). Catalysed by glyceraldehyde-3-phosphate dehydrogenase (NAD(P)+) (phosphorylating): E5F05_04880.
3. 3-Phospho-D-glyceroyl phosphate <=> 3-Phospho-D-glycerate. ATP + 3-Phospho-D-glycerate <=> ADP + 3-Phospho-D-glyceroyl phosphate (R01512, EC 2.7.2.3). Catalysed by phosphoglycerate kinase: pgk (E5F05_13725).
4. 3-Phospho-D-glycerate <=> 2-Phospho-D-glycerate. 2-Phospho-D-glycerate <=> 3-Phospho-D-glycerate (R01518, EC 5.4.2.11, 5.4.2.12). Catalysed by 2,3-bisphosphoglycerate-dependent phosphoglycerate mutase: E5F05_06805, E5F05_10765, E5F05_13940; 2,3-bisphosphoglycerate-dependent phosphoglycerate mutase: E5F05_13690; 2,3-bisphosphoglycerate-independent phosphoglycerate mutase: E5F05_06955.
5. 2-Phospho-D-glycerate <=> Phosphoenolpyruvate. 2-Phospho-D-glycerate <=> Phosphoenolpyruvate + H2O (R00658, EC 4.2.1.11). Catalysed by enolase 1/2/3: E5F05_05875.
6. Phosphoenolpyruvate => Pyruvate. ATP + Pyruvate <=> ADP + Phosphoenolpyruvate (R00200, EC 2.7.1.40). Catalysed by pyruvate kinase: pyk (E5F05_05880).

Tryptophan biosynthesis, chorismate => tryptophan (module M00023, complete in this genome)
1. Chorismate => Anthranilate. Chorismate + Ammonia <=> Anthranilate + Pyruvate + H2O (R00985, EC 4.1.3.27). Catalysed by anthranilate synthase component I: trpE (E5F05_12515); anthranilate synthase component II: E5F05_12525. Alternatively: Chorismate + L-Glutamine <=> Anthranilate + Pyruvate + L-Glutamate (R00986, EC 4.1.3.27). Catalysed by anthranilate synthase component I: trpE; anthranilate synthase component II: E5F05_12525.
2. Anthranilate => N-(5-Phospho-D-ribosyl)anthranilate. N-(5-Phospho-D-ribosyl)anthranilate + Diphosphate <=> Anthranilate + 5-Phospho-alpha-D-ribose 1-diphosphate (R01073, EC 2.4.2.18). Catalysed by anthranilate phosphoribosyltransferase: trpD (E5F05_12530).
3. N-(5-Phospho-D-ribosyl)anthranilate <=> 1-(2-Carboxyphenylamino)-1-deoxy-D-ribulose 5-phosphate (R03509, EC 5.3.1.24). Catalysed by phosphoribosylanthranilate isomerase: E5F05_20720.
4. 1-(2-Carboxyphenylamino)-1-deoxy-D-ribulose 5-phosphate => Indoleglycerol phosphate. 1-(2-Carboxyphenylamino)-1-deoxy-D-ribulose 5-phosphate <=> Indoleglycerol phosphate + CO2 + H2O (R03508, EC 4.1.1.48). Catalysed by indole-3-glycerol phosphate synthase: trpC (E5F05_09560).
5. Indoleglycerol phosphate => L-Tryptophan. L-Serine + Indoleglycerol phosphate <=> L-Tryptophan + D-Glyceraldehyde 3-phosphate + H2O (R02722, EC 4.2.1.20). Catalysed by tryptophan synthase alpha chain: E5F05_12775; tryptophan synthase beta chain: trpB (E5F05_12770).

Threonine biosynthesis, aspartate => homoserine => threonine (module M00018, complete in this genome)
1. L-Aspartate => 4-Phospho-L-aspartate. ATP + L-Aspartate <=> ADP + 4-Phospho-L-aspartate (R00480, EC 2.7.2.4). Catalysed by aspartate kinase: E5F05_13715.
2. 4-Phospho-L-aspartate => L-Aspartate 4-semialdehyde. L-Aspartate 4-semialdehyde + Orthophosphate + NADP+ <=> 4-Phospho-L-aspartate + NADPH + H+ (R02291, EC 1.2.1.11). Catalysed by aspartate-semialdehyde dehydrogenase: E5F05_08635.
3. L-Aspartate 4-semialdehyde => L-Homoserine. L-Homoserine + NAD+ <=> L-Aspartate 4-semialdehyde + NADH + H+ (R01773, EC 1.1.1.3). Catalysed by homoserine dehydrogenase: E5F05_10670. Alternatively: L-Homoserine + NADP+ <=> L-Aspartate 4-semialdehyde + NADPH + H+ (R01775, EC 1.1.1.3). Catalysed by homoserine dehydrogenase: E5F05_10670.
4. L-Homoserine => O-Phospho-L-homoserine. ATP + L-Homoserine <=> ADP + O-Phospho-L-homoserine (R01771, EC 2.7.1.39). Catalysed by homoserine kinase: E5F05_20620; homoserine kinase type II: E5F05_02905.
5. O-Phospho-L-homoserine => L-Threonine. O-Phospho-L-homoserine + H2O <=> L-Threonine + Orthophosphate (R01466, EC 4.2.3.1). Catalysed by threonine synthase: E5F05_20615.

Lysine biosynthesis, mediated by LysW, 2-aminoadipate => lysine (module M00031, complete in this genome)
1. L-2-Aminoadipate => LysW-gamma-L-alpha-aminoadipate. L-2-Aminoadipate + alpha-Aminoadipate carrier protein LysW + ATP <=> LysW-gamma-L-alpha-aminoadipate + ADP + Orthophosphate (R09775, EC 6.3.2.43). Catalysed by [lysine-biosynthesis-protein LysW]---L-2-aminoadipate ligase: lysX (E5F05_13845).
2. LysW-gamma-L-alpha-aminoadipate => LysW-gamma-L-alpha-aminoadipyl 6-phosphate. LysW-gamma-L-alpha-aminoadipate + ATP <=> LysW-gamma-L-alpha-aminoadipyl 6-phosphate + ADP (R09776, EC 2.7.2.17). Catalysed by [amino group carrier protein]-L-2-aminoadipate/L-glutamate 6-kinase: E5F05_13135.
3. LysW-gamma-L-alpha-aminoadipyl 6-phosphate => LysW-gamma-L-alpha-aminoadipate 6-semialdehyde. LysW-gamma-L-alpha-aminoadipyl 6-phosphate + NADPH + H+ <=> LysW-gamma-L-alpha-aminoadipate 6-semialdehyde + NADP+ + Orthophosphate (R09777, EC 1.2.1.103). Catalysed by [amino group carrier protein]-6-phospho-L-2-aminoadipate/5-phospho-L-glutamate reductase: E5F05_13170.
4. LysW-gamma-L-alpha-aminoadipate 6-semialdehyde => LysW-gamma-L-lysine. LysW-gamma-L-alpha-aminoadipate 6-semialdehyde + L-Glutamate <=> LysW-gamma-L-lysine + 2-Oxoglutarate (R09778, EC 2.6.1.118). Catalysed by [amino-group carrier protein]-gamma-(L-lysyl/L-ornithyl)-L-glutamate aminotransferase: E5F05_11040.
5. LysW-gamma-L-lysine => L-Lysine. LysW-gamma-L-lysine + H2O <=> L-Lysine + alpha-Aminoadipate carrier protein LysW (R09779, EC 3.5.1.130). Catalysed by [amino group carrier protein]-lysine/ornithine hydrolase: E5F05_15315.

Lysine biosynthesis, 2-oxoglutarate => 2-oxoadipate (module M00433, complete in this genome)
1. 2-Oxoglutarate + Acetyl-CoA => (R)-2-Hydroxybutane-1,2,4-tricarboxylate. Acetyl-CoA + H2O + 2-Oxoglutarate <=> (R)-2-Hydroxybutane-1,2,4-tricarboxylate + CoA (R00271, EC 2.3.3.14). Catalysed by homocitrate synthase: lysS (E5F05_12480).
2. (R)-2-Hydroxybutane-1,2,4-tricarboxylate => (Z)-But-1-ene-1,2,4-tricarboxylate. (R)-2-Hydroxybutane-1,2,4-tricarboxylate <=> (Z)-But-1-ene-1,2,4-tricarboxylate + H2O (R03444, EC 4.2.1.114). Catalysed by methanogen homoaconitase large subunit: E5F05_13870; methanogen homoaconitase small subunit: E5F05_13860.
3. (Z)-But-1-ene-1,2,4-tricarboxylate => Homoisocitrate. Homoisocitrate <=> (Z)-But-1-ene-1,2,4-tricarboxylate + H2O (R04371, EC 4.2.1.114). Catalysed by methanogen homoaconitase large subunit: E5F05_13870; methanogen homoaconitase small subunit: E5F05_13860.
- Alternative to steps 2-3: (R)-2-Hydroxybutane-1,2,4-tricarboxylate <=> Homoisocitrate (R09720, EC 4.2.1.114). Catalysed by methanogen homoaconitase large subunit: E5F05_13870; methanogen homoaconitase small subunit: E5F05_13860.
4. Homoisocitrate => 2-Oxoadipate. Homoisocitrate + NAD+ <=> 2-Oxoadipate + CO2 + NADH + H+ (R01934, EC 1.1.1.87). Catalysed by homoisocitrate dehydrogenase: E5F05_11230.

Pentose phosphate pathway, non-oxidative phase, fructose-6P => ribose-5P (module M00007, complete in this genome)
1. D-Fructose 6-phosphate + D-Glyceraldehyde 3-phosphate <=> D-Erythrose 4-phosphate + D-Xylulose 5-phosphate (R01067, EC 2.2.1.1). Catalysed by transketolase: tkt (E5F05_20830).
2. D-Erythrose 4-phosphate + D-Fructose 6-phosphate <=> Sedoheptulose 7-phosphate + D-Glyceraldehyde 3-phosphate. Sedoheptulose 7-phosphate + D-Glyceraldehyde 3-phosphate <=> D-Erythrose 4-phosphate + D-Fructose 6-phosphate (R08575, EC 2.2.1.2). Catalysed by transaldolase: fsa (E5F05_13575).
3. Sedoheptulose 7-phosphate + D-Glyceraldehyde 3-phosphate <=> D-Ribose 5-phosphate + D-Xylulose 5-phosphate (R01641, EC 2.2.1.1). Catalysed by transketolase: tkt.
4. D-Xylulose 5-phosphate <=> D-Ribulose 5-phosphate. D-Ribulose 5-phosphate <=> D-Xylulose 5-phosphate (R01529, EC 5.1.3.1). Catalysed by ribulose-phosphate 3-epimerase: rpe (E5F05_04030), rpe (E5F05_10880).
5. D-Ribulose 5-phosphate <=> D-Ribose 5-phosphate. D-Ribose 5-phosphate <=> D-Ribulose 5-phosphate (R01056, EC 5.3.1.6). Catalysed by ribose 5-phosphate isomerase A: rpiA (E5F05_12455).

Citrate cycle, first carbon oxidation, oxaloacetate => 2-oxoglutarate (module M00010, complete in this genome)
1. Oxaloacetate + Acetyl-CoA => Citrate. Citrate + CoA <=> Acetyl-CoA + H2O + Oxaloacetate (R00351, EC 2.3.3.1, 2.3.3.3, 2.3.3.5). Catalysed by citrate synthase: E5F05_20560; 2-methylcitrate synthase: E5F05_10230; citrate (Re)-synthase: E5F05_20565.
2. Citrate => Isocitrate. Citrate <=> cis-Aconitate + H2O (R01325, EC 4.2.1.3). Catalysed by aconitate hydratase A / 2-methylisocitrate dehydratase: acnA (E5F05_09685). Then: Isocitrate <=> cis-Aconitate + H2O (R01900, EC 4.2.1.3). Catalysed by aconitate hydratase A / 2-methylisocitrate dehydratase: acnA. Alternatively: Citrate <=> Isocitrate (R01324, EC 4.2.1.3). Catalysed by aconitate hydratase A / 2-methylisocitrate dehydratase: acnA.
3. Isocitrate => 2-Oxoglutarate. Isocitrate + NADP+ <=> Oxalosuccinate + NADPH + H+ (R01899, EC 1.1.1.42). Catalysed by isocitrate dehydrogenase: E5F05_13910. Then: Oxalosuccinate <=> 2-Oxoglutarate + CO2 (R00268, EC 1.1.1.42). Catalysed by isocitrate dehydrogenase: E5F05_13910. Alternatively: Isocitrate + NADP+ <=> 2-Oxoglutarate + CO2 + NADPH + H+ (R00267, EC 1.1.1.42). Catalysed by isocitrate dehydrogenase: E5F05_13910.

Proline biosynthesis, glutamate => proline (module M00015, complete in this genome)
1. L-Glutamate => L-Glutamyl 5-phosphate. ATP + L-Glutamate <=> ADP + L-Glutamyl 5-phosphate (R00239, EC 2.7.2.11). Catalysed by glutamate 5-kinase: proB (E5F05_12575).
2. L-Glutamyl 5-phosphate => L-Glutamate 5-semialdehyde. L-Glutamate 5-semialdehyde + Orthophosphate + NADP+ <=> L-Glutamyl 5-phosphate + NADPH + H+ (R03313, EC 1.2.1.41). Catalysed by glutamate-5-semialdehyde dehydrogenase: E5F05_12580.
3. L-Glutamate 5-semialdehyde => (S)-1-Pyrroline-5-carboxylate. L-Glutamate 5-semialdehyde <=> (S)-1-Pyrroline-5-carboxylate + H2O (R03314). Non-enzymatic.
4. (S)-1-Pyrroline-5-carboxylate => L-Proline. L-Proline + NADP+ <=> (S)-1-Pyrroline-5-carboxylate + NADPH + H+ (R01251, EC 1.5.1.2). Catalysed by pyrroline-5-carboxylate reductase: proC (E5F05_12130).

Arginine biosynthesis, ornithine => arginine (module M00844, complete in this genome)
1. Carbamoyl phosphate + L-Ornithine => L-Citrulline. Carbamoyl phosphate + L-Ornithine <=> Orthophosphate + L-Citrulline (R01398, EC 2.1.3.3). Catalysed by ornithine carbamoyltransferase: argF (E5F05_09425).
2. L-Citrulline + L-Aspartate => N-(L-Arginino)succinate. ATP + L-Citrulline + L-Aspartate <=> AMP + Diphosphate + N-(L-Arginino)succinate (R01954, EC 6.3.4.5). Catalysed by argininosuccinate synthase: E5F05_18615.
3. N-(L-Arginino)succinate => L-Arginine + Fumarate. N-(L-Arginino)succinate <=> Fumarate + L-Arginine (R01086, EC 4.3.2.1). Catalysed by argininosuccinate lyase: E5F05_15995, argH (E5F05_18595).

Valine/isoleucine biosynthesis, pyruvate => valine / 2-oxobutanoate => isoleucine (module M00019, partly present)
1. Pyruvate => (S)-2-Acetolactate. (S)-2-Acetolactate + CO2 <=> 2 Pyruvate (R00226, EC 2.2.1.6). Catalysed by acetolactate synthase I/II/III large subunit: ilvB (E5F05_10620).
2. (S)-2-Acetolactate <=> 3-Hydroxy-3-methyl-2-oxobutanoic acid (R05071, EC 1.1.1.86). Catalysed by ketol-acid reductoisomerase: ilvC (E5F05_10610).
3. 3-Hydroxy-3-methyl-2-oxobutanoic acid => (R)-2,3-Dihydroxy-3-methylbutanoate. (R)-2,3-Dihydroxy-3-methylbutanoate + NADP+ <=> 3-Hydroxy-3-methyl-2-oxobutanoic acid + NADPH + H+ (R04440, EC 1.1.1.86). Catalysed by ketol-acid reductoisomerase: ilvC.
- Alternative to steps 2-3: (S)-2-Acetolactate => (R)-2,3-Dihydroxy-3-methylbutanoate. (R)-2,3-Dihydroxy-3-methylbutanoate + NADP+ <=> (S)-2-Acetolactate + NADPH + H+ (R04439, EC 1.1.1.86). Catalysed by ketol-acid reductoisomerase: ilvC.
4. (R)-2,3-Dihydroxy-3-methylbutanoate => 3-Methyl-2-oxobutanoic acid. (R)-2,3-Dihydroxy-3-methylbutanoate <=> 3-Methyl-2-oxobutanoic acid + H2O (R04441, EC 4.2.1.9). Catalysed by dihydroxy-acid dehydratase: ilvD (E5F05_14390).
5. 3-Methyl-2-oxobutanoic acid <=> L-Valine. L-Valine + 2-Oxoglutarate <=> 3-Methyl-2-oxobutanoic acid + L-Glutamate (R01214, EC 2.6.1.42). Catalysed by branched-chain amino acid aminotransferase: E5F05_00170.
6. New starting compound: 2-Oxobutanoate => (S)-2-Aceto-2-hydroxybutanoate. Pyruvate + 2-Oxobutanoate <=> (S)-2-Aceto-2-hydroxybutanoate + CO2 (R08648, EC 2.2.1.6). Catalysed by acetolactate synthase I/II/III large subunit: ilvB.
7. (S)-2-Aceto-2-hydroxybutanoate <=> (R)-3-Hydroxy-3-methyl-2-oxopentanoate (R05069, EC 1.1.1.86). Catalysed by ketol-acid reductoisomerase: ilvC.
8. (R)-3-Hydroxy-3-methyl-2-oxopentanoate => (R)-2,3-Dihydroxy-3-methylpentanoate. (R)-2,3-Dihydroxy-3-methylpentanoate + NADP+ <=> (R)-3-Hydroxy-3-methyl-2-oxopentanoate + NADPH + H+ (R05068, EC 1.1.1.86). Catalysed by ketol-acid reductoisomerase: ilvC.
9. (R)-2,3-Dihydroxy-3-methylpentanoate => (S)-3-Methyl-2-oxopentanoic acid. (R)-2,3-Dihydroxy-3-methylpentanoate <=> (S)-3-Methyl-2-oxopentanoic acid + H2O (R05070, EC 4.2.1.9). Catalysed by dihydroxy-acid dehydratase: ilvD.
10. (S)-3-Methyl-2-oxopentanoic acid <=> L-Isoleucine. L-Isoleucine + 2-Oxoglutarate <=> (S)-3-Methyl-2-oxopentanoic acid + L-Glutamate (R02199, EC 2.6.1.42). Catalysed by branched-chain amino acid aminotransferase: E5F05_00170.

Methionine biosynthesis, aspartate => homoserine => methionine (module M00017, partly present)
1. L-Aspartate => 4-Phospho-L-aspartate. Reaction R00480 (E5F05_13715), as in step 1 of module M00018.
2. 4-Phospho-L-aspartate => L-Aspartate 4-semialdehyde. Reaction R02291 (E5F05_08635), as in step 2 of module M00018.
3. L-Aspartate 4-semialdehyde => L-Homoserine. Reaction R01773 (E5F05_10670), as in step 3 of module M00018. Alternatively: Reaction R01775 (E5F05_10670), as in step 3 of module M00018.
4. L-Homoserine => O-Succinyl-L-homoserine. Succinyl-CoA + L-Homoserine <=> CoA + O-Succinyl-L-homoserine (R01777, EC 2.3.1.46). Catalysed by homoserine O-acetyltransferase/O-succinyltransferase: E5F05_15090, E5F05_16710.
5. O-Succinyl-L-homoserine => L-Cystathionine. Reaction R03260. No gene is listed for this step.
6. From the product of step 3: L-Homoserine => O-Phospho-L-homoserine. Reaction R01771 (E5F05_20620, E5F05_02905), as in step 4 of module M00018.
7. O-Phospho-L-homoserine => L-Cystathionine. Reaction R13363. No gene is listed for this step.
8. L-Cystathionine => L-Homocysteine. L-Cystathionine + H2O <=> L-Homocysteine + Ammonia + Pyruvate (R01286, EC 4.4.1.13). Catalysed by cysteine-S-conjugate beta-lyase: E5F05_15220.
9. L-Homocysteine => L-Methionine. Reaction R00946 or R04405. No gene is listed for this step.

Lysine biosynthesis, succinyl-DAP pathway, aspartate => lysine (module M00016, partly present)
1. L-Aspartate => 4-Phospho-L-aspartate. Reaction R00480 (E5F05_13715), as in step 1 of module M00018.
2. 4-Phospho-L-aspartate => L-Aspartate 4-semialdehyde. Reaction R02291 (E5F05_08635), as in step 2 of module M00018.
3. L-Aspartate 4-semialdehyde => (2S,4S)-4-Hydroxy-2,3,4,5-tetrahydrodipicolinate. L-Aspartate 4-semialdehyde + Pyruvate <=> (2S,4S)-4-Hydroxy-2,3,4,5-tetrahydrodipicolinate + H2O (R10147, EC 4.3.3.7). Catalysed by 4-hydroxy-tetrahydrodipicolinate synthase: E5F05_01625.
4. (2S,4S)-4-Hydroxy-2,3,4,5-tetrahydrodipicolinate => 2,3,4,5-Tetrahydrodipicolinate. Reaction R04198 or R04199. No gene is listed for this step.
5. 2,3,4,5-Tetrahydrodipicolinate => N-Succinyl-2-L-amino-6-oxoheptanedioate. Reaction R04365. No gene is listed for this step.
6. N-Succinyl-2-L-amino-6-oxoheptanedioate => N-Succinyl-LL-2,6-diaminoheptanedioate. N-Succinyl-LL-2,6-diaminoheptanedioate + 2-Oxoglutarate <=> N-Succinyl-2-L-amino-6-oxoheptanedioate + L-Glutamate (R04475, EC 2.6.1.17). Catalysed by N-succinyldiaminopimelate aminotransferase: E5F05_18625.
7. N-Succinyl-LL-2,6-diaminoheptanedioate => LL-2,6-Diaminoheptanedioate. N-Succinyl-LL-2,6-diaminoheptanedioate + H2O <=> Succinate + LL-2,6-Diaminoheptanedioate (R02734, EC 3.5.1.18). Catalysed by succinyl-diaminopimelate desuccinylase: E5F05_16210.
8. LL-2,6-Diaminoheptanedioate => meso-2,6-Diaminoheptanedioate. Reaction R02735. No gene is listed for this step.
9. meso-2,6-Diaminoheptanedioate => L-Lysine. meso-2,6-Diaminoheptanedioate <=> L-Lysine + CO2 (R00451, EC 4.1.1.20). Catalysed by diaminopimelate decarboxylase: lysA (E5F05_15170).

Ornithine biosynthesis, glutamate => ornithine (module M00028, partly present)
1. L-Glutamate => N-Acetyl-L-glutamate. Acetyl-CoA + L-Glutamate <=> CoA + N-Acetyl-L-glutamate (R00259, EC 2.3.1.1). Catalysed by amino-acid N-acetyltransferase: E5F05_18575; glutamate N-acetyltransferase / amino-acid N-acetyltransferase: argJ (E5F05_11610).
2. N-Acetyl-L-glutamate => N-Acetyl-L-glutamate 5-phosphate. ATP + N-Acetyl-L-glutamate <=> ADP + N-Acetyl-L-glutamate 5-phosphate (R02649, EC 2.7.2.8). Catalysed by acetylglutamate kinase: argB (E5F05_06485).
3. N-Acetyl-L-glutamate 5-phosphate => N-Acetyl-L-glutamate 5-semialdehyde. N-Acetyl-L-glutamate 5-semialdehyde + Orthophosphate + NADP+ <=> N-Acetyl-L-glutamate 5-phosphate + NADPH + H+ (R03443, EC 1.2.1.38). Catalysed by N-acetyl-gamma-glutamyl-phosphate reductase: argC (E5F05_09435).
4. N-Acetyl-L-glutamate 5-semialdehyde => N-Acetylornithine. Reaction R02283. No gene is listed for this step.
5. N-Acetylornithine => L-Ornithine. N-Acetylornithine + L-Glutamate <=> L-Ornithine + N-Acetyl-L-glutamate (R02282, EC 2.3.1.35). Catalysed by glutamate N-acetyltransferase / amino-acid N-acetyltransferase: argJ.

Ornithine biosynthesis, mediated by LysW, glutamate => ornithine (module M00763, partly present)
1. L-Glutamate => LysW-L-glutamate. Reaction R10929. No gene is listed for this step.
2. LysW-L-glutamate => LysW-L-glutamyl 5-phosphate. LysW-L-glutamate + ATP <=> LysW-L-glutamyl 5-phosphate + ADP (R10930, EC 2.7.2.19). Catalysed by [amino group carrier protein]-L-2-aminoadipate/L-glutamate 6-kinase: E5F05_13135.
3. LysW-L-glutamyl 5-phosphate => LysW-L-glutamate 5-semialdehyde. LysW-L-glutamyl 5-phosphate + NADPH + H+ <=> LysW-L-glutamate 5-semialdehyde + NADP+ + Orthophosphate (R10931, EC 1.2.1.106). Catalysed by [amino group carrier protein]-6-phospho-L-2-aminoadipate/5-phospho-L-glutamate reductase: E5F05_13170.
4. LysW-L-glutamate 5-semialdehyde => LysW-L-ornithine. LysW-L-glutamate 5-semialdehyde + L-Glutamate <=> LysW-L-ornithine + 2-Oxoglutarate (R10932, EC 2.6.1.-). Catalysed by [amino-group carrier protein]-gamma-(L-lysyl/L-ornithyl)-L-glutamate aminotransferase: E5F05_11040.
5. LysW-L-ornithine => L-Ornithine. LysW-L-ornithine + H2O <=> L-Ornithine + alpha-Aminoadipate carrier protein LysW (R10933, EC 3.5.1.132). Catalysed by [amino group carrier protein]-lysine/ornithine hydrolase: E5F05_15315.

Isoleucine biosynthesis, pyruvate => 2-oxobutanoate (module M00535, partly present)
1. Pyruvate => (R)-2-Methylmalate. Reaction R07399. No gene is listed for this step.
2. (R)-2-Methylmalate => 2-Methylmaleate. (R)-2-Methylmalate <=> 2-Methylmaleate + H2O (R03896, EC 4.2.1.35). Catalysed by 3-isopropylmalate/(R)-2-methylmalate dehydratase large subunit: E5F05_12800; 3-isopropylmalate/(R)-2-methylmalate dehydratase small subunit: E5F05_12810.
3. 2-Methylmaleate => D-erythro-3-Methylmalate. 2-Methylmaleate + H2O <=> D-erythro-3-Methylmalate (R03898, EC 4.2.1.35). Catalysed by 3-isopropylmalate/(R)-2-methylmalate dehydratase large subunit: E5F05_12800; 3-isopropylmalate/(R)-2-methylmalate dehydratase small subunit: E5F05_12810.
4. D-erythro-3-Methylmalate => 2-Oxobutanoate. 2-Oxobutanoate + CO2 + NADH + H+ <=> D-erythro-3-Methylmalate + NAD+ (R00994, EC 1.1.1.85). Catalysed by 3-isopropylmalate dehydrogenase: leuB (E5F05_12815).

Cysteine biosynthesis, methionine => cysteine (module M00609, partly present)
1. L-Methionine => S-Adenosyl-L-methionine. Orthophosphate + Diphosphate + S-Adenosyl-L-methionine <=> ATP + L-Methionine + H2O (R00177, EC 2.5.1.6). Catalysed by S-adenosylmethionine synthetase: E5F05_19040.
2. S-Adenosyl-L-methionine => S-Adenosyl-L-homocysteine. Reaction R10404. No gene is listed for this step.
3. S-Adenosyl-L-homocysteine => S-Ribosyl-L-homocysteine. S-Adenosyl-L-homocysteine + H2O <=> S-Ribosyl-L-homocysteine + Adenine (R00194, EC 3.2.2.9). Catalysed by adenosylhomocysteine nucleosidase: E5F05_15250.
4. S-Ribosyl-L-homocysteine => L-Homocysteine. S-Ribosyl-L-homocysteine <=> (S)-4,5-Dihydroxypentane-2,3-dione + L-Homocysteine (R01291, EC 4.4.1.21). Catalysed by S-ribosylhomocysteine lyase: E5F05_20595.
5. L-Homocysteine => L-Cystathionine. Reaction R10305. No gene is listed for this step.
6. L-Cystathionine => L-Cysteine. Reaction R01001. No gene is listed for this step.

Serine biosynthesis, glycerate-3P => serine (module M00020, partly present)
1. 3-Phospho-D-glycerate <=> 3-Phosphonooxypyruvate. 3-Phospho-D-glycerate + NAD+ <=> 3-Phosphonooxypyruvate + NADH + H+ (R01513, EC 1.1.1.95). Catalysed by D-3-phosphoglycerate dehydrogenase / 2-oxoglutarate reductase: E5F05_14940.
2. 3-Phosphonooxypyruvate <=> O-Phospho-L-serine. Reaction R04173. No gene is listed for this step.
3. O-Phospho-L-serine => L-Serine. O-Phospho-L-serine + H2O <=> L-Serine + Orthophosphate (R00582, EC 3.1.3.3). Catalysed by phosphoserine phosphatase: E5F05_20775.

Formaldehyde assimilation, ribulose monophosphate pathway (module M00345, partly present)
1. D-Ribulose 5-phosphate + Formaldehyde <=> D-arabino-Hex-3-ulose 6-phosphate. Reaction R05338. No gene is listed for this step.
2. D-arabino-Hex-3-ulose 6-phosphate <=> D-Fructose 6-phosphate. Reaction R05339. No gene is listed for this step.
3. D-Fructose 6-phosphate <=> D-Fructose 1,6-bisphosphate. ATP + D-Fructose 6-phosphate <=> ADP + D-Fructose 1,6-bisphosphate (R00756, EC 2.7.1.11). Catalysed by 6-phosphofructokinase 1: pfkA (E5F05_09925).
4. D-Fructose 1,6-bisphosphate <=> D-Glyceraldehyde 3-phosphate. D-Fructose 1,6-bisphosphate <=> Glycerone phosphate + D-Glyceraldehyde 3-phosphate (R01068, EC 4.1.2.13). Catalysed by fructose-bisphosphate aldolase, class II: E5F05_01175, E5F05_03000, fba (E5F05_18730).

Further reactions
- L-Threonine => 2-Oxobutanoate. L-Threonine <=> 2-Oxobutanoate + Ammonia (R00996, EC 4.3.1.19). Catalysed by threonine dehydratase: ilvA (E5F05_08135).
- L-Arginine => L-Ornithine + Urea. L-Arginine + H2O <=> L-Ornithine + Urea (R00551, EC 3.5.3.1). Catalysed by arginase: rocF (E5F05_19560).
- Chorismate <=> Prephenate (R01715, EC 5.4.99.5). Catalysed by 3-deoxy-7-phosphoheptulonate synthase / chorismate mutase: aroF.
- Prephenate => Phenylpyruvate. Prephenate <=> Phenylpyruvate + H2O + CO2 (R01373, EC 4.2.1.51). Catalysed by prephenate dehydratase: E5F05_12240.
- Phenylpyruvate => L-Phenylalanine. L-Phenylalanine + 2-Oxoglutarate <=> Phenylpyruvate + L-Glutamate (R00694, EC 2.6.1.1, 2.6.1.9). Catalysed by aspartate aminotransferase: E5F05_09270; histidinol-phosphate aminotransferase: E5F05_20395, E5F05_20750.
- Prephenate => 3-(4-Hydroxyphenyl)pyruvate. Prephenate + NAD+ <=> 3-(4-Hydroxyphenyl)pyruvate + CO2 + NADH + H+ (R01728, EC 1.3.1.12). Catalysed by prephenate dehydrogenase: E5F05_12875.
- 3-(4-Hydroxyphenyl)pyruvate => L-Tyrosine. L-Tyrosine + 2-Oxoglutarate <=> 3-(4-Hydroxyphenyl)pyruvate + L-Glutamate (R00734, EC 2.6.1.1, 2.6.1.9). Catalysed by aspartate aminotransferase: E5F05_09270; histidinol-phosphate aminotransferase: E5F05_20395, E5F05_20750.
- L-Arogenate => L-Phenylalanine. L-Arogenate <=> L-Phenylalanine + H2O + CO2 (R00691, EC 4.2.1.51). Catalysed by prephenate dehydratase: E5F05_12240.
- O-Acetyl-L-serine + Hydrogen sulfide => L-Cysteine. O-Acetyl-L-serine + Hydrogen sulfide <=> L-Cysteine + Acetate (R00897, EC 2.5.1.47). Catalysed by cysteine synthase: cysK (E5F05_09815).
- D-Ribose 5-phosphate => 5-Phospho-alpha-D-ribose 1-diphosphate. ATP + D-Ribose 5-phosphate <=> AMP + 5-Phospho-alpha-D-ribose 1-diphosphate (R01049, EC 2.7.6.1). Catalysed by ribose-phosphate pyrophosphokinase: E5F05_08950.
- 3-Methyl-2-oxobutanoic acid => alpha-Isopropylmalate. alpha-Isopropylmalate + CoA <=> Acetyl-CoA + 3-Methyl-2-oxobutanoic acid + H2O (R01213, EC 2.3.3.13). Catalysed by 2-isopropylmalate synthase: E5F05_10600.
- alpha-Isopropylmalate => (2R,3S)-3-Isopropylmalate. (2R,3S)-3-Isopropylmalate <=> alpha-Isopropylmalate (R10170, EC 4.2.1.33). Catalysed by 3-isopropylmalate/(R)-2-methylmalate dehydratase large subunit: E5F05_12800; 3-isopropylmalate/(R)-2-methylmalate dehydratase small subunit: E5F05_12810.
- (2R,3S)-3-Isopropylmalate => 4-Methyl-2-oxopentanoate. (2R,3S)-3-Isopropylmalate + NAD+ <=> 4-Methyl-2-oxopentanoate + CO2 + NADH + H+ (R10052, EC 1.1.1.85). Catalysed by 3-isopropylmalate dehydrogenase: leuB.
- L-Aspartate <=> Oxaloacetate. L-Aspartate + 2-Oxoglutarate <=> Oxaloacetate + L-Glutamate (R00355, EC 2.6.1.1). Catalysed by aspartate aminotransferase: E5F05_09270.
- L-Aspartate => L-Asparagine. ATP + L-Aspartate + L-Glutamine + H2O <=> AMP + Diphosphate + L-Asparagine + L-Glutamate (R00578, EC 6.3.5.4). Catalysed by asparagine synthase (glutamine-hydrolysing): asnB (E5F05_17360).
- L-Glutamate => L-Glutamine. ATP + L-Glutamate + Ammonia <=> ADP + Orthophosphate + L-Glutamine (R00253, EC 6.3.1.2). Catalysed by glutamine synthetase: E5F05_14200, glnA (E5F05_14205).
- L-Glutamine => L-Glutamate. 2 L-Glutamate + NADP+ <=> L-Glutamine + 2-Oxoglutarate + NADPH + H+ (R00114, EC 1.4.1.13). Catalysed by glutamate synthase (NADPH) large chain: E5F05_03055; glutamate synthase (NADPH) small chain: E5F05_03060.
- L-Threonine <=> Glycine. L-Threonine <=> Glycine + Acetaldehyde (R00751, EC 4.1.2.48). Catalysed by threonine aldolase: E5F05_11265.
- Glycine <=> L-Serine. 5,10-Methylenetetrahydrofolate + Glycine + H2O <=> Tetrahydrofolate + L-Serine (R00945, EC 2.1.2.1). Catalysed by glycine hydroxymethyltransferase: E5F05_19585.
- L-Serine => Pyruvate. L-Serine <=> Pyruvate + Ammonia (R00220, EC 4.3.1.17, 4.3.1.19). Catalysed by L-serine dehydratase: sdaAB (E5F05_10785), sdaAA (E5F05_10790); threonine dehydratase: ilvA.
- (S)-1-Pyrroline-5-carboxylate => L-Proline. L-Proline + NAD+ <=> (S)-1-Pyrroline-5-carboxylate + NADH + H+ (R01248, EC 1.5.1.2). Catalysed by pyrroline-5-carboxylate reductase: proC.
- O-Phospho-L-serine => L-Cysteine. O-Phospho-L-serine + Hydrogen sulfide <=> L-Cysteine + Orthophosphate (R07274, EC 2.5.1.47). Catalysed by cysteine synthase: cysK.
- L-Histidinol => L-Histidine. L-Histidinol + 2 NAD+ + H2O <=> L-Histidine + 2 NADH + 2 H+ (R01158, EC 1.1.1.23). Catalysed by histidinol dehydrogenase: hisD.
- L-Leucine <=> 4-Methyl-2-oxopentanoate. L-Leucine + 2-Oxoglutarate <=> 4-Methyl-2-oxopentanoate + L-Glutamate (R01090, EC 2.6.1.42). Catalysed by branched-chain amino acid aminotransferase: E5F05_00170.

Modules complete in this genome
- Shikimate pathway, phosphoenolpyruvate + erythrose-4P => chorismate (M00022)
- Tryptophan biosynthesis, chorismate => tryptophan (M00023)
- Histidine biosynthesis, PRPP => histidine (M00026)
- Lysine biosynthesis, mediated by LysW, 2-aminoadipate => lysine (M00031)
- Citrate cycle, first carbon oxidation, oxaloacetate => 2-oxoglutarate (M00010)
- Glycolysis, core module involving three-carbon compounds (M00002)
- PRPP biosynthesis, ribose-5P => PRPP (M00005)
- Lysine biosynthesis, 2-oxoglutarate => 2-oxoadipate (M00433)
- Pentose phosphate pathway, non-oxidative phase, fructose-6P => ribose-5P (M00007)
- Proline biosynthesis, glutamate => proline (M00015)
- Threonine biosynthesis, aspartate => homoserine => threonine (M00018)
- Leucine biosynthesis, 2-oxoisovalerate => 2-oxoisocaproate (M00432)
- Arginine biosynthesis, ornithine => arginine (M00844)
